# Cardiolipin Biosynthesis CL(15:0/i-15:0/17:0/a-17:0) (SMP0222886)

Organism: Homo sapiens
Category: Metabolic

## Description
Cardiolipin (CL) is an important component of the inner mitochondrial membrane where it constitutes about 20% of the total lipid composition. It is essential for the optimal function of numerous enzymes that are involved in mitochondrial energy metabolism (Wikipedia). Cardiolipin biosynthesis occurs mainly in the mitochondria, but there also exists an alternative synthesis route for CDP-diacylglycerol that takes place in the endoplasmic reticulum. This second route may supplement this pathway. All membrane-localized enzymes are coloured dark green in the image. First, dihydroxyacetone phosphate (or glycerone phosphate) from glycolysis is used by the cytosolic enzyme glycerol-3-phosphate dehydrogenase [NAD(+)] to synthesize sn-glycerol 3-phosphate. Second, the mitochondrial outer membrane enzyme glycerol-3-phosphate acyltransferase esterifies an acyl-group to the sn-1 position of sn-glycerol 3-phosphate to form 1-acyl-sn-glycerol 3-phosphate (lysophosphatidic acid or LPA). Third, the enzyme 1-acyl-sn-glycerol-3-phosphate acyltransferase converts LPA into phosphatidic acid (PA or 1,2-diacyl-sn-glycerol 3-phosphate) by esterifying an acyl-group to the sn-2 position of the glycerol backbone. PA is then transferred to the inner mitochondrial membrane to continue cardiolipin synthesis. Fourth, magnesium-dependent phosphatidate cytidylyltransferase catalyzes the conversion of PA into CDP-diacylglycerol. Fifth, CDP-diacylglycerol--glycerol-3-phosphate 3-phosphatidyltransferase synthesizes phosphatidylglycerophosphate (PGP). Sixth, phosphatidylglycerophosphatase and protein-tyrosine phosphatase dephosphorylates PGP to form phosphatidylglycerol (PG). Last, cardiolipin synthase catalyzes the synthesis of cardiolipin by transferring a phosphatidyl group from a second CDP-diacylglycerol to PG. It requires a divalent metal cation cofactor.

## Proteins
Glycerol-3-phosphate dehydrogenase [NAD(+)], cytoplasmic (GPD1, P21695); 1-Acyl-sn-glycerol-3-phosphate acyltransferase epsilon (AGPAT5, Q9NUQ2); Phosphatidate cytidylyltransferase 2 (CDS2, O95674); CDP-diacylglycerol--glycerol-3-phosphate 3-phosphatidyltransferase, mitochondrial (PGS1, Q32NB8); Phosphatidylglycerophosphatase and protein-tyrosine phosphatase 1 (PTPMT1, Q8WUK0); Cardiolipin synthase (CRLS1, Q9UJA2); Glycerol-3-phosphate acyltransferase

## Genes in the diagram
GPAM

## Metabolites
CDP-DG(15:0/15:0); Coenzyme A; Cytidine monophosphate; Cytidine triphosphate; Dihydroxyacetone phosphate; Glycerol 3-phosphate; Hydrogen Ion; LysoPA(15:0/0:0); NAD; NADH; Oleoyl-CoA; PA(15:0/15:0); PG(16:0/16:0); PGP(15:0/15:0); Phosphate; Pyrophosphate; Tetradecanoyl-CoA ; Water

## Reactions among these elements
1. Dihydroxyacetone phosphate + NADH => Glycerol 3-phosphate + NAD; catalyst: Glycerol-3-phosphate dehydrogenase [NAD(+)], cytoplasmic (GPD1)
2. CDP-DG(15:0/15:0) + Glycerol 3-phosphate => PGP(15:0/15:0) + Cytidine monophosphate; catalyst: CDP-diacylglycerol--glycerol-3-phosphate 3-phosphatidyltransferase, mitochondrial

## References
PMID 16678169, PMID 21173190, PMID 22409430, PMID 16460752, PMID 24549054, PMID 7772607, PMID 14702039, PMID 17974005